Pathway: Carbon fixation pathways in prokaryotes - Rhodococcus sp. RCBS9
KEGG pathway rhrc00720
Organism: Rhodococcus sp. RCBS9 (Prokaryotes > Bacteria > Actinomycetota > Rhodococcus)
Derived from the reference map by orthology, which does not show that the pathway is active here.
Only part of this genome's gene assignments is listed here.
Class: Metabolism > Energy metabolism

Carbon fixation is an important pathway for autotrophs living in various environments. Plants and cyanobacteria fix CO2 as organic compounds using solar energy mainly by the reductive pentose phosphate cycle (also called Calvin cycle, Calvin-Benson cycle, or Calvin-Benson-Bassham cycle). There are, at least, five additional carbon fixation pathways known to exist in autotrophic bacteria and archaea, which differ in reducing compounds, energy source, and oxygen sensitivity of enzymes. (i) The reductive citric acid cycle (Arnon-Buchanan cycle) is found in microaerophiles and anaerobes, such as green sulfur bacteria. In one complete turn of this cycle, four molecules of CO2 are fixed by the enzymes that are sensitive to oxygen, resulting in the production of one molecule of oxaloacetate, which is itself an intermediate of the cycle. (ii) The reductive acetyl-CoA pathway (Wood-Ljungdahl pathway) is found in strictly anaerobic bacteria and archaea (Proteobacteria, Planctomycetes, Spirochaetes, and Euryarchaeota), some of which are methane-forming. A bifunctional enzyme, carbon monoxide dehydrogenase/acetyl-CoA synthase, catalyzes the reactions from CO2 to CO and from CO2 to a methyl group, and then to generate acetyl-CoA. (iii) The 3-hydroxypropionate bicycle is found in some green non-sulphur bacteria of the family Chloroflexaceae. In one complete turn of this bicycle, three molecules of bicarbonate are converted into one molecule of pyruvate. In addition, this bicycle provides the secondary benefit of useful intermediates for biosynthesis: acetyl-CoA, glyoxylate, and succinyl-CoA. (iv) The hydroxypropionate-hydroxybutyrate cycle is found in aerobic Crenarchaeota, Acidianus, Metallosphaera, and Sulfolobales. Some of the intermediates and the carboxylation reactions are the same as in the 3-hydroxypropionate bicycle. One complete turn of this cycle generates two molecules of acetyl-CoA, one of which is reutilized in the the cycle and the other is removed for cell material biosynthesis. (v) The dicarboxylate-hydroxybutyrate cycle was named after its intermediates: succinate (a kind of dicarboxylate) and hydroxybutyrate. This cycle has been found only in Ignicoccus hospitals, a strictly anaerobic hyperthermophilic archaea. Recent genome study suggests that this cycle may exist in Desulfurococcales (to which Ignicoccus belongs) and Thermoproteales (a taxon close to the origin of archaea). The first half of the cycle, from acetyl-CoA to succinate-CoA, corresponds to the reductive citric acid cycle and the latter half of the cycle, from succinate-CoA to two molecules of acetyl-CoA, corresponds to the hydroxypropionate-hydroxybutyrate cycle.

## Reactions
* (R)-Methylmalonyl-CoA <=> Succinyl-CoA (R00833, EC 5.4.99.2). Catalysed by methylmalonyl-CoA mutase: mutA (P0M12_27150), scpA (P0M12_27155).
* Succinate <=> Fumarate. Quinone + Succinate <=> Hydroquinone + Fumarate (R02164, EC 1.3.5.1). Catalysed by succinate dehydrogenase cytochrome b subunit: P0M12_09625; succinate dehydrogenase membrane anchor subunit: P0M12_22570.
* Phosphoenolpyruvate => Oxaloacetate. Orthophosphate + Oxaloacetate <=> H2O + Phosphoenolpyruvate + CO2 (R00345, EC 4.1.1.31). Catalysed by phosphoenolpyruvate carboxylase: ppc (P0M12_26870).
* Succinate => Succinyl-CoA. ATP + Succinate + CoA <=> ADP + Orthophosphate + Succinyl-CoA (R00405, EC 6.2.1.5). Catalysed by succinyl-CoA synthetase alpha subunit: sucD (P0M12_04220); succinyl-CoA synthetase beta subunit: sucC (P0M12_04225).
* Acetyl-CoA <=> Acetyl phosphate. Acetyl-CoA + Orthophosphate <=> CoA + Acetyl phosphate (R00230, EC 2.3.1.8). Catalysed by phosphate acetyltransferase: pta (P0M12_19715).

## Modules complete in this genome
* Phosphate acetyltransferase-acetate kinase pathway, acetyl-CoA => acetate (M00579)
